997890.6 (emmamglass/ProbioticsAndWomensHealth): Valine, leucine and isoleucine biosynthesis
Organism: Bacteroides uniformis CL03T12C37
17 reactions and 12 genes.
The model file names no subsystems; reactions are grouped by the subsystem or pathway that their identifiers have in BiGG, VMH, KEGG or MetaCyc, so a group may be only a fragment of its pathway.
The model names genes by KEGG entries, such as bun:Bun01g_37780. These are probably homologs, not this organism's own genes.

- 2,3-Dihydroxy-3-methylvalerate -> 3MOP + H2O in the cytosol. Dihydroxy-Acid Dehydratase (EC 4.2.1.9), encoded by bun:Bun01g_37780.
- NADP + 2,3-Dihydroxy-isovalerate <-> NADPH + H+ + 2-Oxo-3-hydroxyisovalerate in the cytosol. (R)-2,3-Dihydroxy-3-methylbutanoate:NADP+ oxidoreductase (EC 1.1.1.86), encoded by bun:Bun01g_37740.
- (2S)-2-hydroxy-2-methyl-3-oxobutanoate <-> 2-Oxo-3-hydroxyisovalerate in the cytosol. (S)-2-Acetolactate methylmutase (EC 1.1.1.86, 5.4.99.3), encoded by bun:Bun01g_37740.
- NADP + 2,3-Dihydroxy-3-methylvalerate <-> NADPH + H+ + (R)-3-Hydroxy-3-methyl-2-oxopentanoate in the cytosol. (R)-2,3-Dihydroxy-3-methylpentanoate:NADP+ oxidoreductase (EC 1.1.1.86), encoded by bun:Bun01g_37740.
- 2-Aceto-2-hydroxybutanoate <-> (R)-3-Hydroxy-3-methyl-2-oxopentanoate in the cytosol. (S)-2-Aceto-2-hydroxybutanoate:NADP+ oxidoreductase (isomerizing) (EC 1.1.1.86, 5.4.99.3), encoded by bun:Bun01g_37740.
- 3-Isopropylmalate <-> H2O + 2-Isopropylmaleate in the cytosol. Isopropylmalate Isomerase (EC 4.2.1.33), encoded by bun:Bun01g_17780 or bun:Bun01g_17790.
- 2-Isopropylmalate <-> 2-Isopropylmaleate + H2O in the cytosol. Isopropylmalate Isomerase (EC 4.2.1.33), encoded by bun:Bun01g_17780 or bun:Bun01g_17790.
- H2O + Pyruvate + Acetyl-CoA -> CoA + H+ + D-Citramalate in the cytosol. (R)-citramalate synthase (EC 2.3.1.182), encoded by bun:Bun01g_17800.
- D-Citramalate <-> H2O + Citraconate in the cytosol. (R)-2-Methylmalate Hydro-Lyase (EC 4.2.1.35), encoded by bun:Bun01g_17780 or bun:Bun01g_17790.
- Citraconate + H2O <-> D-erythro-3-Methylmalate in the cytosol. 2-methylmaleate hydratase, encoded by bun:Bun01g_17780 or bun:Bun01g_17790.
- NAD + D-erythro-3-Methylmalate -> NADH + CO2 + 2-Oxobutyrate in the cytosol. (2R,3S)-3-methylmalate:NAD+ oxidoreductase (EC 1.1.1.85), encoded by bun:Bun01g_17820.
- Pyruvate + H+ + 2-Oxobutyrate <-> CO2 + 2-Aceto-2-hydroxybutanoate in the cytosol. Acetolactate Synthase (EC 2.2.1.6), encoded by bun:Bun01g_37760 or bun:Bun01g_37770.
- 2 Pyruvate + H+ -> CO2 + (2S)-2-hydroxy-2-methyl-3-oxobutanoate in the cytosol. (S)-2-acetolactate pyruvate-lyase (carboxylating) (EC 2.2.1.6, 4.1.3.18), encoded by bun:Bun01g_37760 or bun:Bun01g_37770.
- (2S)-2-hydroxy-2-methyl-3-oxobutanoate + NADPH + H+ <-> NADP + (2R)-2,3-dihydroxy-3-methylbutanoate in the cytosol. (R)-2,3-Dihydroxy-3-methylbutanoate:NADP+ oxidoreductase (isomerizing) (EC 1.1.1.86), encoded by bun:Bun01g_37740.
- (2R)-2,3-dihydroxy-3-methylbutanoate -> H2O + 3-Methyl-2-oxobutanoate in the cytosol. (R)-2,3-Dihydroxy-3-methylbutanoate hydro-lyase (EC 4.2.1.9), encoded by bun:Bun01g_37780.
- 3-Methyl-2-oxobutanoate + H2O + Acetyl-CoA -> 2-Isopropylmalate + CoA + H+ in the cytosol. 2-Isopropylmalate Synthase (EC 2.3.3.13, 4.1.3.12), encoded by cbe:Cbei_2175 or acel:acsn021_37080 or bun:Bun01g_17770 or csci:HDCHBGLK_03218.
- NAD + 3-Isopropylmalate <-> 2-isopropyl-3-oxosuccinate + NADH + H+ in the cytosol. (2R,3S)-3-isopropylmalate:NAD+ oxidoreductase (EC 1.1.1.85), encoded by bun:Bun01g_17820.

Genes: cbe:Cbei_2175, acel:acsn021_37080, bun:Bun01g_17770, csci:HDCHBGLK_03218, bun:Bun01g_37780, bun:Bun01g_37740, bun:Bun01g_17780, bun:Bun01g_17790, bun:Bun01g_17800, bun:Bun01g_37760, bun:Bun01g_37770, bun:Bun01g_17820